Elusimicrobium minutum Pei191 (ModelSEED/ProjectNotebooks): Vitamin B6 metabolism
Organism: Elusimicrobium minutum Pei191
7 reactions and 7 genes.
The model file names no subsystems; reactions are grouped by the subsystem or pathway that their identifiers have in BiGG, VMH, KEGG or MetaCyc, so a group may be only a fragment of its pathway.

1. rxn05144
   Glyceraldehyde3-phosphate + L-Glutamine + D-Ribulose5-phosphate → 3 H2O + Pyridoxal phosphate + Phosphate + L-Glutamate + 2 H+  (cytosol)
   Genes: GAP

2. O-Phospho-4-hydroxy-L-threonine:2-oxoglutarate aminotransferase (rxn03445), EC 2.6.1.52
   4-(Phosphonooxy)-threonine + 2-Oxoglutarate ⇌ L-Glutamate + 2-Oxo-3-hydroxy-4-phosphobutanoate  (cytosol)
   Genes: peg_742

3. O-Phospho-4-hydroxy-L-threonine phospho-lyase (adding water) (rxn03446), EC 4.2.3.1
   4-(Phosphonooxy)-threonine + H2O → 4-Hydroxy-L-threonine + Phosphate + H+  (cytosol)
   Genes: peg_1285 or peg_904

4. NAD-dependent threonine 4-phosphate dehydrogenase (rxn03951), EC 1.1.1.262
   4-(Phosphonooxy)-threonine + NAD ⇌ NADH + H+ + 2-Amino-3-oxo-4-phosphonooxybutyrate  (cytosol)
   Genes: peg_1540

5. rxn05116
   H+ + 2-Amino-3-oxo-4-phosphonooxybutyrate → CO2 + 3-Amino-2-oxopropyl phosphate  (cytosol)
   Genes: none (spontaneous)

6. pyridoxine 5'-phosphate synthase (rxn04070), EC 2.6.99.2
   1-deoxy-D-xylulose5-phosphate + 3-Amino-2-oxopropyl phosphate → 2 H2O + Phosphate + 2 H+ + Pyridoxine phosphate  (cytosol)
   Genes: peg_1378

7. D-erythrose 4-phosphate:NAD+ oxidoreductase (rxn01331), EC 1.2.1.72
   D-Erythrose4-phosphate + H2O + NAD ⇌ 4-Phosphoerythronate + NADH + 2 H+  (cytosol)
   Genes: peg_635